One subsystem of Mada106 (Talon-Jost/SynCom), a genome-scale metabolic model of an organism or community that the file does not name: 3 reactions and 2 genes.

1. Fe2+:NAD+ oxidoreductase, EC 1.16.1.7
   NADH + 2 fe3 -> H+ + NAD + 2 Fe2+  (cytosol)
   KEGG R00092; MetaNetX MNXR106384

2. Superoxide:superoxide oxidoreductase, EC 1.15.1.1
   2 H+ + 2 O2- -> H2O2 + O2  (cytosol)
   Genes: gnl_DSMZ_unitig_0_quiver_consensus_2753409_2752825

3. L-methionine:2-oxo-acid aminotransferase, EC 2.6.1.88
   L-Methionine + 2-Oxo acid <-> H+ + L-Amino acid + 4-methylthio 2-oxobutyrate  (cytosol)
   Genes: gnl_DSMZ_unitig_0_quiver_consensus_1006130_1004994
   KEGG R08618; MetaNetX MNXR112138

Genes: gnl_DSMZ_unitig_0_quiver_consensus_2753409_2752825, gnl_DSMZ_unitig_0_quiver_consensus_1006130_1004994

Subsystem: ethylene biosynthesis III (microbes)